One subsystem of Xylella fastidiosa 9a5c (ModelSEED/ProjectNotebooks), a genome-scale metabolic model of Xylella fastidiosa 9a5c: 10 reactions and 8 genes.
The model file names no subsystems; reactions are grouped by the subsystem or pathway that their identifiers have in BiGG, VMH, KEGG or MetaCyc, so a group may be only a fragment of its pathway.

- ATP + PRPP -> PPi + Phosphoribosyl-ATP in the cytosol. 1-(5-Phospho-D-ribosyl)-ATP:pyrophosphate phosphoribosyl-transferase (EC 2.4.2.17), encoded by peg_2206.
- H2O + Phosphoribosyl-ATP -> PPi + Phosphoribosyl-AMP in the cytosol. Phosphoribosyl-ATP pyrophosphohydrolase (EC 3.6.1.31), encoded by peg_2199.
- H2O + Phosphoribosyl-AMP <-> phosphoribosylformiminoaicar-phosphate in the cytosol. 1-(5-phospho-D-ribosyl)-AMP 1,6-hydrolase (EC 3.5.4.19), encoded by peg_2199.
- phosphoribosylformiminoaicar-phosphate <-> phosphoribulosylformimino-AICAR-phosphate in the cytosol. N-(5'-Phospho-D-ribosylformimino)-5-amino-1- (EC 5.3.1.16), encoded by peg_2201.
- phosphoribulosylformimino-AICAR-phosphate + L-Glutamine -> H+ + D-erythro-imidazol-glycerol-phosphate + L-Glutamate + AICAR in the cytosol. Imidazole-glycerol-3-phosphate synthase (EC 2.4.2.-, 4.1.3.-, 4.3.2.10), encoded by peg_2202 and peg_2200.
- L-histidinol-phosphate + 2-Oxoglutarate <-> imidazole acetol-phosphate + L-Glutamate in the cytosol. 5-Amino-2-oxopentanoate:2-oxoglutarate aminotransferase (EC 2.6.1.9), encoded by peg_2204.
- D-erythro-imidazol-glycerol-phosphate -> imidazole acetol-phosphate + H2O in the cytosol. D-erythro-1-(Imidazol-4-yl)glycerol 3-phosphate hydro-lyase (EC 4.2.1.19), encoded by peg_2203.
- L-histidinol-phosphate + H2O -> Phosphate + H+ + L-Histidinol in the cytosol. L-Histidinol-phosphate phosphohydrolase (EC 3.1.3.15), encoded by peg_2203.
- NAD + L-Histidinol <-> L-Histidinal + H+ + NADH in the cytosol. L-Histidinol:NAD+ oxidoreductase (EC 1.1.1.23), encoded by peg_2205.
- NAD + H2O + L-Histidinal <-> 2 H+ + L-Histidine + NADH in the cytosol. L-Histidinal:NAD+ oxidoreductase (EC 1.1.1.23), encoded by peg_2205.

Subsystem: Histidine metabolism